OptFlux repository model yeast_7.6: Glycerophospholipid metabolism
Organism: Saccharomyces cerevisiae S288C
8 reactions and 8 genes.
The model file names no subsystems; reactions are grouped by the subsystem or pathway that their identifiers have in BiGG, VMH, KEGG or MetaCyc, so a group may be only a fragment of its pathway.

- ATP + ethanolamine -> ADP + H+ + O-phosphoethanolamine in the cytoplasm. ethanolamine kinase, encoded by EKI1 [YDR147W] or CKI1 [YLR133W]. PMID 9506987.
- CTP + H+ + O-phosphoethanolamine -> CDP-ethanolamine + diphosphate in the cytoplasm. phosphoethanolamine cytidyltransferase, encoded by ECT1 [YGR007W].
- dihydroxyacetone phosphate + H+ + NADH -> glycerol 3-phosphate + NAD in the cytoplasm. glycerol-3-phosphate dehydrogenase (NAD), encoded by GPD1 [YDL022W] or GPD2 [YOL059W]. PMID 8196651.
- H2O + sn-glycero-3-phosphocholine -> choline + glycerol 3-phosphate + H+ in the cytoplasm. glycerophosphodiester phosphodiesterase (glycerophosphocholine), encoded by GDE1 [YPL110C]. PMID 16141200.
- ATP + choline -> ADP + choline phosphate + H+ in the cytoplasm. choline kinase, encoded by CKI1 [YLR133W]. PMID 10329685.
- choline phosphate + CTP + H+ -> CDP-choline + diphosphate in the cytoplasm. choline phosphate cytididyltransferase, encoded by PCT1 [YGR202C].
- FAD + glycerol 3-phosphate -> dihydroxyacetone phosphate + FADH2 in the mitochondrion. glycerol-3-phosphate dehydrogenase (fad), encoded by GUT2 [YIL155C].
- dihydroxyacetone phosphate + H+ + NADH -> glycerol 3-phosphate + NAD in the mitochondrion. glycerol-3-phosphate dehydrogenase (NAD), encoded by GPD2 [YOL059W].

Genes: CKI1, PCT1, EKI1, GUT2, GPD1, GPD2, GDE1, ECT1